KBase model GCF_000015045.1: D-Glutamine and D-glutamate metabolism
Organism: Pelobacter propionicus DSM 2379
3 reactions and 3 genes.
The model file names no subsystems; reactions are grouped by the subsystem or pathway that their identifiers have in BiGG, VMH, KEGG or MetaCyc, so a group may be only a fragment of its pathway.

1. UDP-N-acetylmuramate:L-alanine ligase (ADP-forming) (rxn02286_c0), EC 6.3.2.8
   ATP + L-Alanine + UDP-MurNAc → ADP + Phosphate + H+ + UDP-N-acetylmuramoyl-L-alanine  (cytosol)
   Genes: PPRO_RS16375

2. UDP-N-acetylmuramoyl-L-alanine:D-glutamate ligase(ADP-forming) (rxn02008_c0), EC 6.3.2.9
   ATP + D-Glutamate + UDP-N-acetylmuramoyl-L-alanine → ADP + Phosphate + H+ + UDP-N-acetylmuramoyl-L-alanyl-D-glutamate  (cytosol)
   Genes: PPRO_RS16390

3. glutamate racemase (rxn00193_c0), EC 5.1.1.3
   L-Glutamate ⇌ D-Glutamate  (cytosol)
   Genes: PPRO_RS07015